A KEGG organism pathway
Organism: Rhizobium sp. SRDI969 (Prokaryotes > Bacteria > Alphaproteobacteria > Rhizobium)
The steps and any description are KEGG's general ones. This genome's genes are matched to them by orthology.
Only part of this genome's gene assignments is listed here.

Genes
- murG (N2A41_14235): UDP-N-acetylglucosamine--N-acetylmuramyl-(pentapeptide) pyrophosphoryl-undecaprenol N-acetylglucosamine transferase [K02563; EC 2.4.1.227]
- N2A41_20245: Flp family type IVb pilin [K02651]
- ftsZ (N2A41_14155): cell division protein FtsZ [K03531]
- ftsW (N2A41_14240): peptidoglycan glycosyltransferase [K03588; EC 2.4.99.28]
- ftsA (N2A41_14160): cell division protein FtsA [K03590]
- N2A41_05970: ATP-binding protein [K07716; EC 2.7.13.3]
- rseP (N2A41_09145): regulator of sigma E protease [K11749; EC 3.4.24.-]
- cpdR1 (N2A41_18370): two-component system, cell cycle response regulator CpdR [K13589]

The pathway described above: Cell cycle - Caulobacter - Rhizobium sp. SRDI969
KEGG pathway rhis04112
Class: Cellular Processes > Cell growth and death
